ubiquinol-10 biosynthesis (eukaryotic) in an organism or community that the file does not name
Subsystem of L_lactis_NZ9000 (DriesClose/Validation-PaRMMoSaHN), a genome-scale metabolic model of an organism or community that the file does not name. It holds 4 reactions and 1 gene.

reaction | equation | compartment | EC | gene rule | PMID
rxn03391 | S-Adenosyl-L-methionine + 2-Hexaprenyl-6-methoxy-1,4-benzoquinone → H+ + S-Adenosyl-homocysteine + 2-Hexaprenyl-3-methyl-6-methoxy-1,4-benzoquinone | cytosol | 2.1.1.201 | KDHFCO_03975 | -
rxn03397_c0 | S-Adenosyl-L-methionine + 2-Octaprenyl-6-methoxy-1,4-benzoquinone → H+ + S-Adenosyl-homocysteine + 2-Octaprenyl-3-methyl-6-methoxy-1,4-benzoquinone | cytosol | 2.1.1.201 | KDHFCO_03975 | -
2-Octaprenyl-6-methoxy-benzoquinol methylase | S-Adenosyl-L-methionine + 2-Octaprenyl-6-methoxy-1,4-benzoquinol → H+ + S-Adenosyl-homocysteine + 2-Octaprenyl3-methyl-6-methoxy- 1,4-benzoquinol | cytosol | 2.1.1.201 | KDHFCO_03975 | -
R08774 | S-Adenosyl-L-methionine + 2-Polyprenyl-6-methoxy-1,4-benzoquinone → H+ + S-Adenosyl-homocysteine + 2-Polyprenyl-3-methyl-6-methoxy-1,4-benzoquinone | cytosol | 2.1.1.201 | KDHFCO_03975 | -